One subsystem of filtered-Reactions.tbl (DriesClose/Validation-PaRMMoSaHN), a genome-scale metabolic model of an organism or community that the file does not name: 17 reactions and 7 genes.

1. Ethanol:NAD+ oxidoreductase, EC 1.1.1.1
   NAD + Ethanol <=> H+ + NADH + Acetaldehyde  (cytosol)
   Genes: BPNJPA_00800 or BPNJPA_09015

2. Glycerol:NAD+ oxidoreductase, EC 1.1.1.1
   NAD + Glycerol <=> H+ + NADH + D-Glyceraldehyde  (cytosol)
   Genes: BPNJPA_00800 or BPNJPA_09015 or BPNJPA_10250

3. Retinol:NAD+ oxidoreductase, EC 1.1.1.1
   NAD + Retinol <=> H+ + NADH + Retinal  (cytosol)
   Genes: BPNJPA_00800 or BPNJPA_09015

4. Propane-1,3-diol:NAD+ 1-oxidoreductase, EC 1.1.1.1
   H+ + NADH + Propanal <=> NAD + Optal  (cytosol)
   Genes: BPNJPA_00800 or BPNJPA_01710 or BPNJPA_01715 or BPNJPA_07535 or BPNJPA_09015 or BPNJPA_14555

5. Phenylethylalcohol:NAD+ oxidoreductase, EC 1.1.1.1
   NAD + 2-phenylethanol <=> H+ + NADH + alpha-Tolualdehyde  (cytosol)
   Genes: BPNJPA_00800 or BPNJPA_09015

6. 4-Hydroxyphenylethanol:NAD+ oxidoreductase, EC 1.1.1.1
   NAD + Tyrosol <=> H+ + NADH + 4-Hydroxyphenylacetaldehyde  (cytosol)
   Genes: BPNJPA_00800 or BPNJPA_09015

7. rxn03282, EC 1.1.1.1
   NAD + 5beta-Cholestane-3alpha,7alpha,26-triol <=> H+ + NADH + 3alpha,7alpha-Dihydroxy-5beta-cholestan-26-al  (cytosol)
   Genes: BPNJPA_00800 or BPNJPA_09015

8. 3,4-Dihydroxyphenylethyleneglycol:NAD+ oxidoreductase, EC 1.1.1.1
   NAD + 3,4-Dihydroxyphenylethyleneglycol <=> H+ + NADH + 3,4-Dihydroxymandelaldehyde  (cytosol)
   Genes: BPNJPA_00800 or BPNJPA_09015

9. 3-Methylbutanol:NAD(P) oxidoreductase, EC 1.1.1.1
   NAD + Isoamyl alcohol <=> H+ + NADH + 3-Methylbutanal  (cytosol)
   Genes: BPNJPA_00800 or BPNJPA_09015

10. 1-hydroxymethylnaphthalene:NAD+ oxidoreductase, EC 1.1.1.1
   NAD + 1-Naphthalenemethanol <=> H+ + NADH + 1-Naphthaldehyde  (cytosol)
   Genes: BPNJPA_00800 or BPNJPA_09015

11. (2-naphthyl)methanol:NAD+ oxidoreductase, EC 1.1.1.1
   NAD + (2-Naphthyl)methanol <=> H+ + NADH + 2-Naphthaldehyde  (cytosol)
   Genes: BPNJPA_00800 or BPNJPA_09015

12. Trichloroethanol:NAD+ oxidoreductase, EC 1.1.1.1
   H+ + NADH + Chloral hydrate => H2O + NAD + Trichloroethanol  (cytosol)
   Genes: BPNJPA_00800 or BPNJPA_09015

13. alcophosphamide:NAD+ oxidoreductase, EC 1.1.1.1
   H+ + NADH + Aldophosphamide <=> NAD + Alcophosphamide  (cytosol)
   Genes: BPNJPA_00800 or BPNJPA_09015

14. 2-phenyl-1,3-propanediol monocarbamate:NAD+ oxidoreductase, EC 1.1.1.1
   NAD + 2-Phenyl-1,3-propanediol monocarbamate <=> H+ + NADH + 3-Carbamoyl-2-phenylpropionaldehyde  (cytosol)
   Genes: BPNJPA_00800 or BPNJPA_09015

15. 4-hydroxy-5-phenyltetrahydro-1,3-oxazin-2-one:NAD+ oxidoreductase, EC 1.1.1.1
   NAD + 4-Hydroxy-5-phenyltetrahydro-1,3-oxazin-2-one <=> H+ + NADH + 5-Phenyl-1,3-oxazinane-2,4-dione  (cytosol)
   Genes: BPNJPA_00800 or BPNJPA_09015

16. trans-3-Chloro-2-propene-1-ol:NAD+ oxidoreductase, EC 1.1.1.1
   NAD + trans-3-Chloro-2-propene-1-ol <=> H+ + NADH + 3-Chloroallyl aldehyde  (cytosol)
   Genes: BPNJPA_00800 or BPNJPA_09015

17. cis-3-Chloro-2-propene-1-ol:NAD+ oxidoreductase, EC 1.1.1.1
   NAD + cis-3-Chloro-2-propene-1-ol <=> H+ + NADH + cis-3-Chloroallyl aldehyde  (cytosol)
   Genes: BPNJPA_00800 or BPNJPA_09015

Genes: BPNJPA_00800, BPNJPA_09015, BPNJPA_10250, BPNJPA_01710, BPNJPA_01715, BPNJPA_07535, BPNJPA_14555

Subsystem: acetaldehyde biosynthesis I